# Metabolic pathways - Shewanella sp. JNE2 (part 8 of 8)
KEGG pathway shej01100
Organism: Shewanella sp. JNE2 (Prokaryotes > Bacteria > other Gammaproteobacteria > Shewanella)
Genes are placed on KEGG's reference pathway by orthology. The organism may not use every step.

[Further reactions]
1,2-Diacyl-sn-glycerol <=> Phosphatidate. ATP + 1,2-Diacyl-sn-glycerol <=> ADP + Phosphatidate (R02240, EC 2.7.1.107). Catalysed by diacylglycerol kinase (ATP): MZ182_08695, MZ182_10900.
CDP-diacylglycerol <=> Phosphatidylglycerophosphate. CDP-diacylglycerol + sn-Glycerol 3-phosphate <=> CMP + Phosphatidylglycerophosphate (R01801, EC 2.7.8.5). Catalysed by CDP-diacylglycerol---glycerol-3-phosphate 3-phosphatidyltransferase: pgsA (MZ182_08145).
Phosphatidylglycerophosphate <=> Phosphatidylglycerol. Phosphatidylglycerophosphate + H2O <=> Phosphatidylglycerol + Orthophosphate (R02029, EC 3.1.3.27). Catalysed by phosphatidylglycerophosphatase A: MZ182_14560; phosphatidylglycerophosphatase B: MZ182_18740.
D-Glucose 6-phosphate <=> D-Fructose 6-phosphate (R00771, EC 5.3.1.9). Catalysed by glucose-6-phosphate isomerase: pgi.
Glutathione <=> Cys-Gly. Glutathione + H2O <=> Cys-Gly + L-Glutamate (R00494, EC 3.4.19.13). Catalysed by gamma-glutamyltranspeptidase / glutathione hydrolase: ggt (MZ182_08295), ggt (MZ182_17165).
Cys-Gly <=> Glycine + L-Cysteine. Cys-Gly + H2O <=> L-Cysteine + Glycine (R00899, EC 3.4.11.1, 3.4.11.2, 3.4.11.23, 3.4.13.-). Catalysed by leucyl aminopeptidase: MZ182_04160, MZ182_04465, pepA (MZ182_05610); aminopeptidase N: pepN (MZ182_11035), pepN (MZ182_16100); dipeptidase D: MZ182_04460; PepB aminopeptidase: pepB (MZ182_16700).
Glutathione <=> (5-L-Glutamyl)-L-amino acid. Glutathione + L-Amino acid <=> Cys-Gly + (5-L-Glutamyl)-L-amino acid (R01262, EC 2.3.2.2). Catalysed by gamma-glutamyltranspeptidase / glutathione hydrolase: ggt.
Glutathione <=> R-S-Glutathione. RX + Glutathione <=> Halide + R-S-Glutathione (R03522, EC 2.5.1.18). Catalysed by glutathione S-transferase: MZ182_01145, MZ182_17190, MZ182_19840.
R-S-Glutathione <=> R-S-Cysteinylglycine. R-S-Glutathione + H2O <=> R-S-Cysteinylglycine + L-Glutamate (R03916, EC 2.3.2.2). Catalysed by gamma-glutamyltranspeptidase / glutathione hydrolase: ggt.
R-S-Cysteinylglycine <=> S-Substituted L-cysteine. R-S-Cysteinylglycine + H2O <=> S-Substituted L-cysteine + Glycine (R04951, EC 3.4.11.1, 3.4.11.2, 3.4.11.23, 3.4.13.-). Catalysed by leucyl aminopeptidase: MZ182_04160, MZ182_04465, pepA; aminopeptidase N: pepN; dipeptidase D: MZ182_04460; PepB aminopeptidase: pepB.
Glutathione disulfide <=> Glutathione. 2 Glutathione + NADP+ <=> Glutathione disulfide + NADPH + H+ (R00115, EC 1.8.1.7). Catalysed by glutathione reductase (NADPH): gorA (MZ182_19865).
Glutathione disulfide <=> Glutathione. Hydrogen peroxide + 2 Glutathione <=> Glutathione disulfide + 2 H2O (R00274, EC 1.11.1.9). Catalysed by glutathione peroxidase: MZ182_06205, MZ182_14075.
Glutathione disulfide <=> Glutathione. 2 Glutathione + ROOH <=> Glutathione disulfide + H2O + ROH (R12578, EC 1.11.1.27). Catalysed by glutaredoxin/glutathione-dependent peroxiredoxin: MZ182_00530.
Tetrathionate <=> Thiosulfate. Tetrathionate + 2 e- <=> 2 Thiosulfate (R10150). Catalysed by tetrathionate reductase subunit A: MZ182_02970; tetrathionate reductase subunit B: MZ182_02980; tetrathionate reductase subunit C: nrfD (MZ182_02975).
Nitroalkane <=> Nitrite. Ethylnitronate + Oxygen + Reduced FMN <=> Acetaldehyde + Nitrite + FMN + H2O (R00025, EC 1.13.12.16). Catalysed by nitronate monooxygenase: MZ182_17905.
4-Hydroxy-2-oxoglutarate <=> Glyoxylate. 4-Hydroxy-2-oxoglutarate <=> Pyruvate + Glyoxylate (R00470, EC 4.1.3.42). Catalysed by 2-dehydro-3-deoxyphosphogluconate aldolase / (4S)-4-hydroxy-2-oxoglutarate aldolase: MZ182_09490.
L-Asparagine <=> L-Aspartate. L-Asparagine + H2O <=> L-Aspartate + Ammonia (R00485, EC 3.5.1.1). Catalysed by L-asparaginase: ansA (MZ182_10415); L-asparaginase / beta-aspartyl-peptidase: MZ182_09650.
L-Asparagine <=> L-Aspartate. ATP + L-Aspartate + L-Glutamine + H2O <=> AMP + Diphosphate + L-Asparagine + L-Glutamate (R00578, EC 6.3.5.4). Catalysed by asparagine synthase (glutamine-hydrolysing): asnB (MZ182_07825).
ITP <=> IDP. ITP + H2O <=> IDP + Orthophosphate (R00719, EC 3.6.1.73). Catalysed by inosine/xanthosine triphosphatase: yjjX (MZ182_03965).
ITP <=> IMP. ITP + H2O <=> IMP + Diphosphate (R00720, EC 3.6.1.66). Catalysed by XTP/dITP diphosphohydrolase: rdgB; nucleoside triphosphate diphosphatase: mazG.
ITP <=> IDP. ATP + IDP <=> ADP + ITP (R00722, EC 2.7.4.6). Catalysed by nucleoside-diphosphate kinase: ndk.
Ethanol <=> Acetaldehyde. Ethanol + NAD+ <=> Acetaldehyde + NADH + H+ (R00754, EC 1.1.1.1). Catalysed by S-(hydroxymethyl)glutathione dehydrogenase / alcohol dehydrogenase: MZ182_10880; acetaldehyde dehydrogenase / alcohol dehydrogenase: adhE; alcohol dehydrogenase: yiaY.
D-Ribose <=> D-Ribose 5-phosphate. ATP + D-Ribose <=> ADP + D-Ribose 5-phosphate (R01051, EC 2.7.1.15). Catalysed by ribokinase: rbsK (MZ182_16965).
ADP-ribose <=> D-Ribose 5-phosphate. ADP-ribose + H2O <=> AMP + D-Ribose 5-phosphate (R01054, EC 3.6.1.13, 3.6.1.-). Catalysed by ADP-ribose diphosphatase: nudF (MZ182_03490); ADP compounds hydrolase: nudE (MZ182_02060).
Butanal <=> Butanoyl-CoA. Butanal + CoA + NAD+ <=> Butanoyl-CoA + NADH + H+ (R01172, EC 1.2.1.10). Catalysed by acetaldehyde dehydrogenase / alcohol dehydrogenase: adhE.
O-Acetyl-L-homoserine <=> L-Homocysteine. O-Acetyl-L-homoserine + Hydrogen sulfide <=> L-Homocysteine + Acetate (R01287, EC 2.5.1.49). Catalysed by O-acetylhomoserine (thiol)-lyase: MZ182_04350.
5-Methylcytosine <=> Thymine. 5-Methylcytosine + H2O <=> Thymine + Ammonia (R01411, EC 3.5.4.1). Catalysed by cytosine/creatinine deaminase: MZ182_05740.
D-Xylose <=> D-Xylonolactone. D-Xylose + NAD+ <=> D-Xylonolactone + NADH + H+ (R01429, EC 1.1.1.175). Catalysed by D-xylose 1-dehydrogenase: MZ182_10325.
Cob(I)alamin <=> Cobamide coenzyme. ATP + Cob(I)alamin <=> Triphosphate + Cobamide coenzyme (R01492, EC 2.5.1.17). Catalysed by cob(I)alamin adenosyltransferase: cobO.
Deoxycytidine <=> dCMP. dCMP + H2O <=> Deoxycytidine + Orthophosphate (R01664, EC 3.1.3.5, 3.1.3.89, 3.1.3.-). Catalysed by 5'-nucleotidase: MZ182_13960; 5'-nucleotidase: MZ182_07840; 5'/3'-nucleotidase: surE; 5'-deoxynucleotidase: yfbR; pyrimidine 5'-nucleotidase: yjjG; 5'-nucleotidase / UDP-sugar diphosphatase: ushA.
Pyridoxal <=> Pyridoxamine. Pyridoxamine + H2O + Oxygen <=> Pyridoxal + Ammonia + Hydrogen peroxide (R01710, EC 1.4.3.5). Catalysed by pyridoxamine 5'-phosphate oxidase: pdxH.
Pyridoxal <=> Pyridoxine. Pyridoxine + Oxygen <=> Pyridoxal + Hydrogen peroxide (R01711, EC 1.4.3.5). Catalysed by pyridoxamine 5'-phosphate oxidase: pdxH.
(R)-S-Lactoylglutathione <=> (R)-Lactate. (R)-S-Lactoylglutathione + H2O <=> Glutathione + (R)-Lactate (R01736, EC 3.1.2.6). Catalysed by hydroxyacylglutathione hydrolase: gloB (MZ182_08865), MZ182_12200.
O-Acetyl-L-homoserine <=> L-Homoserine. Acetyl-CoA + L-Homoserine <=> CoA + O-Acetyl-L-homoserine (R01776, EC 2.3.1.31). Catalysed by homoserine O-succinyltransferase/O-acetyltransferase: metA.
O-Acetyl-L-homoserine <=> L-Homocysteine. O-Acetyl-L-homoserine + Thiosulfate + Thioredoxin + H+ <=> L-Homocysteine + Sulfite + Thioredoxin disulfide + Acetate (R02026). Catalysed by cystathionine gamma-synthase: metB; O-acetylhomoserine (thiol)-lyase: MZ182_04350.
Mannitol <=> D-Mannitol 1-phosphate. D-Mannitol 1-phosphate + H2O <=> Mannitol + Orthophosphate (R02167, EC 3.1.3.22). Catalysed by mannitol-1-/sugar-/sorbitol-6-/2-deoxyglucose-6-phosphatase: hxpB (MZ182_18085).
(S)-Lactaldehyde <=> Methylglyoxal. (S)-Lactaldehyde + NAD+ <=> Methylglyoxal + NADH + H+ (R10715, EC 1.1.1.6). Catalysed by glycerol dehydrogenase: MZ182_15750.
Arachidonate <=> Phosphatidylcholine. Phosphatidylcholine + H2O <=> 1-Acyl-sn-glycero-3-phosphocholine + Arachidonate (R01317, EC 3.1.1.4). Catalysed by phospholipase A1/A2: MZ182_16260.
Nicotinamide-beta-riboside <=> Nicotinamide. Nicotinamide-beta-riboside + Orthophosphate <=> Nicotinamide + alpha-D-Ribose 1-phosphate (R02294, EC 2.4.2.1). Catalysed by purine-nucleoside phosphorylase: deoD.
Nicotinamide-beta-riboside <=> Nicotinamide D-ribonucleotide. Nicotinamide D-ribonucleotide + H2O <=> Nicotinamide-beta-riboside + Orthophosphate (R02323, EC 3.1.3.5). Catalysed by 5'-nucleotidase: MZ182_13960; 5'-nucleotidase: MZ182_07840; 5'/3'-nucleotidase: surE; 5'-nucleotidase / UDP-sugar diphosphatase: ushA.
Nicotinamide D-ribonucleotide <=> NAD+. NAD+ + H2O <=> AMP + Nicotinamide D-ribonucleotide (R00103, EC 3.6.1.9). Catalysed by nucleoside triphosphate diphosphatase: mazG.
Nicotinamide D-ribonucleotide <=> NAD+. ATP + Nicotinamide D-ribonucleotide <=> Diphosphate + NAD+ (R00137, EC 2.7.7.18). Catalysed by nicotinate-nucleotide adenylyltransferase: nadD.
Nicotinamide D-ribonucleotide <=> Nicotinamide. Nicotinamide D-ribonucleotide + Diphosphate <=> Nicotinamide + 5-Phospho-alpha-D-ribose 1-diphosphate (R01271, EC 2.4.2.12). Catalysed by nicotinamide phosphoribosyltransferase: MZ182_11670.
Nicotinamide D-ribonucleotide <=> Nicotinate D-ribonucleotide. Nicotinamide D-ribonucleotide + H2O <=> Nicotinate D-ribonucleotide + Ammonia (R02322, EC 3.5.1.42). Catalysed by nicotinamide-nucleotide amidase: MZ182_19305.
Deoxycytidine <=> Deoxyuridine. Deoxycytidine + H2O <=> Deoxyuridine + Ammonia (R02485, EC 3.5.4.5). Catalysed by cytidine deaminase: cdd.
Deoxyuridine <=> dUMP. ATP + Deoxyuridine <=> ADP + dUMP (R02099, EC 2.7.1.21). Catalysed by thymidine kinase: MZ182_12705.
Deoxyuridine <=> dUMP. dUMP + H2O <=> Deoxyuridine + Orthophosphate (R02102, EC 3.1.3.5, 3.1.3.89, 3.1.3.-). Catalysed by 5'-nucleotidase: MZ182_13960; 5'-nucleotidase: MZ182_07840; 5'/3'-nucleotidase: surE; 5'-deoxynucleotidase: yfbR; pyrimidine 5'-nucleotidase: yjjG; 5'-nucleotidase / UDP-sugar diphosphatase: ushA.
Deoxyuridine <=> Uracil. Deoxyuridine + Orthophosphate <=> Uracil + 2-Deoxy-D-ribose 1-phosphate (R02484, EC 2.4.2.3, 2.4.2.4, 2.4.2.1). Catalysed by uridine phosphorylase: udp, MZ182_18560; thymidine phosphorylase: deoA; purine-nucleoside phosphorylase: deoD.
(R)-S-Lactoylglutathione <=> Methylglyoxal. (R)-S-Lactoylglutathione <=> Glutathione + Methylglyoxal (R02530, EC 4.4.1.5). Catalysed by lactoylglutathione lyase: gloA (MZ182_10525).
beta-D-Fructose 6-phosphate <=> alpha-D-Glucose 6-phosphate. alpha-D-Glucose 6-phosphate <=> beta-D-Fructose 6-phosphate (R02740, EC 5.3.1.9). Catalysed by glucose-6-phosphate isomerase: pgi.
2-Deoxy-D-ribose 1-phosphate <=> 2-Deoxy-D-ribose 5-phosphate (R02749, EC 5.4.2.7). Catalysed by phosphopentomutase: MZ182_14805.
2-Deoxy-D-ribose 5-phosphate <=> D-Glyceraldehyde 3-phosphate. 2-Deoxy-D-ribose 5-phosphate <=> D-Glyceraldehyde 3-phosphate + Acetaldehyde (R01066, EC 4.1.2.4). Catalysed by deoxyribose-phosphate aldolase: deoC (MZ182_14815).
2-Deoxy-D-ribose 5-phosphate <=> Deoxyribose. 2-Deoxy-D-ribose 5-phosphate + ADP <=> Deoxyribose + ATP (R02750, EC 2.7.1.15). Catalysed by ribokinase: rbsK.
3-Oxoacyl-[acyl-carrier protein] <=> (3R)-3-Hydroxyacyl-[acyl-carrier protein]. (3R)-3-Hydroxyacyl-[acyl-carrier protein] + NADP+ <=> 3-Oxoacyl-[acyl-carrier protein] + NADPH + H+ (R02767, EC 1.1.1.100). Catalysed by 3-oxoacyl-[acyl-carrier protein] reductase: MZ182_01450, MZ182_06710, fabG.
(3R)-3-Hydroxyacyl-[acyl-carrier protein] <=> trans-2,3-Dehydroacyl-[acyl-carrier protein]. (3R)-3-Hydroxyacyl-[acyl-carrier protein] <=> trans-2,3-Dehydroacyl-[acyl-carrier protein] + H2O (R10208, EC 4.2.1.59). Catalysed by 3-hydroxyacyl-[acyl-carrier protein] dehydratase / trans-2-decenoyl-[acyl-carrier protein] isomerase: fabA; 3-hydroxyacyl-[acyl-carrier-protein] dehydratase: fabZ.
UDP-N-acetylmuramoyl-L-alanine <=> UDP-N-acetylmuramoyl-L-alanyl-D-glutamate. ATP + UDP-N-acetylmuramoyl-L-alanine + D-Glutamate <=> ADP + Orthophosphate + UDP-N-acetylmuramoyl-L-alanyl-D-glutamate (R02783, EC 6.3.2.9). Catalysed by UDP-N-acetylmuramoylalanine--D-glutamate ligase: murD (MZ182_01785).
UDP-N-acetylmuramoyl-L-alanyl-gamma-D-glutamyl-L-lysine <=> UDPMurNAc(oyl-L-Ala-D-gamma-Glu-L-Lys-D-Ala-D-Ala). ATP + UDP-N-acetylmuramoyl-L-alanyl-gamma-D-glutamyl-L-lysine + D-Alanyl-D-alanine <=> ADP + Orthophosphate + UDPMurNAc(oyl-L-Ala-D-gamma-Glu-L-Lys-D-Ala-D-Ala) (R04573, EC 6.3.2.10). Catalysed by UDP-N-acetylmuramoyl-tripeptide--D-alanyl-D-alanine ligase: murF.
UDPMurNAc(oyl-L-Ala-D-gamma-Glu-L-Lys-D-Ala-D-Ala) <=> MurAc(oyl-L-Ala-D-gamma-Glu-L-Lys-D-Ala-D-Ala)-diphospho-undecaprenol. UDPMurNAc(oyl-L-Ala-D-gamma-Glu-L-Lys-D-Ala-D-Ala) + di-trans,poly-cis-Undecaprenyl phosphate <=> UMP + MurAc(oyl-L-Ala-D-gamma-Glu-L-Lys-D-Ala-D-Ala)-diphospho-undecaprenol (R05629, EC 2.7.8.13). Catalysed by phospho-N-acetylmuramoyl-pentapeptide-transferase: mraY.
MurAc(oyl-L-Ala-D-gamma-Glu-L-Lys-D-Ala-D-Ala)-diphospho-undecaprenol <=> Undecaprenyl-diphospho-N-acetylmuramoyl-(N-acetylglucosamine)-L-alanyl-gamma-D-glutamyl-L-lysyl-D-alanyl-D-alanine. MurAc(oyl-L-Ala-D-gamma-Glu-L-Lys-D-Ala-D-Ala)-diphospho-undecaprenol + UDP-N-acetyl-alpha-D-glucosamine <=> Undecaprenyl-diphospho-N-acetylmuramoyl-(N-acetylglucosamine)-L-alanyl-gamma-D-glutamyl-L-lysyl-D-alanyl-D-alanine + UDP (R05662, EC 2.4.1.227). Catalysed by UDP-N-acetylglucosamine--N-acetylmuramyl-(pentapeptide) pyrophosphoryl-undecaprenol N-acetylglucosamine transferase: murG.
XTP <=> Xanthosine 5'-phosphate. XTP + H2O <=> Xanthosine 5'-phosphate + Diphosphate (R02720, EC 3.6.1.66). Catalysed by XTP/dITP diphosphohydrolase: rdgB.
Pantetheine <=> Pantetheine 4'-phosphate. ATP + Pantetheine <=> ADP + Pantetheine 4'-phosphate (R02971, EC 2.7.1.33). Catalysed by type I pantothenate kinase: coaA.
Leukotriene B4 <=> Leukotriene A4. Leukotriene A4 + H2O <=> Leukotriene B4 (R03057, EC 3.3.2.6). Catalysed by leukotriene-A4 hydrolase: MZ182_06200, MZ182_11610.
UDP-N-acetylmuramoyl-L-alanine <=> UDP-N-acetylmuramate. ATP + UDP-N-acetylmuramate + L-Alanine <=> ADP + Orthophosphate + UDP-N-acetylmuramoyl-L-alanine (R03193, EC 6.3.2.8). Catalysed by UDP-N-acetylmuramate--alanine ligase: murC (MZ182_01800).
O-Acetyl-L-homoserine <=> L-Cystathionine. O-Acetyl-L-homoserine + L-Cysteine <=> L-Cystathionine + Acetate (R03217, EC 2.5.1.48). Catalysed by cystathionine gamma-synthase: metB.
2',3'-Cyclic AMP <=> 3'-AMP. 2',3'-Cyclic AMP + H2O <=> 3'-AMP (R03537, EC 3.1.4.16). Catalysed by 2',3'-cyclic-nucleotide 2'-phosphodiesterase / 3'-nucleotidase: MZ182_07950.
3'-AMP <=> Adenosine. 3'-AMP + H2O <=> Adenosine + Orthophosphate (R01562, EC 3.1.3.6). Catalysed by 2',3'-cyclic-nucleotide 2'-phosphodiesterase / 3'-nucleotidase: MZ182_07950; 5'/3'-nucleotidase: surE.
2',3'-Cyclic UMP <=> 3'-UMP. 2',3'-Cyclic UMP + H2O <=> 3'-UMP (R03538, EC 3.1.4.16). Catalysed by 2',3'-cyclic-nucleotide 2'-phosphodiesterase / 3'-nucleotidase: MZ182_07950.
3'-UMP <=> Uridine. 3'-UMP + H2O <=> Uridine + Orthophosphate (R01877, EC 3.1.3.6). Catalysed by 2',3'-cyclic-nucleotide 2'-phosphodiesterase / 3'-nucleotidase: MZ182_07950; 5'/3'-nucleotidase: surE.
Carbamate <=> Carbamoyl phosphate. ATP + Carbamate <=> ADP + Carbamoyl phosphate (R01395, EC 6.3.5.5). Catalysed by carbamoyl-phosphate synthase large subunit: carB; carbamoyl-phosphate synthase small subunit: carA.
L-Selenocysteine <=> L-Alanine + Hydrogen selenide. L-Selenocysteine + Reduced acceptor <=> Hydrogen selenide + L-Alanine + Acceptor (R03599, EC 4.4.1.16). Catalysed by cysteine desulfurase / selenocysteine lyase: MZ182_03850.
Hydrogen selenide <=> Selenophosphoric acid. ATP + Hydrogen selenide + H2O <=> AMP + Selenophosphoric acid + Orthophosphate (R03595, EC 2.7.9.3). Catalysed by selenide, water dikinase: selD (MZ182_02090).
Linoleate <=> Phosphatidylcholine. Phosphatidylcholine + H2O <=> 1-Acyl-sn-glycero-3-phosphocholine + Linoleate (R07064, EC 3.1.1.4). Catalysed by phospholipase A1/A2: MZ182_16260.
Glutaminyl-tRNA <=> L-Glutamine. ATP + L-Glutamine + tRNA(Gln) <=> AMP + Diphosphate + Glutaminyl-tRNA (R03652, EC 6.1.1.18). Catalysed by glutaminyl-tRNA synthetase: glnS (MZ182_07125).
2',3'-Cyclic CMP <=> 3'-CMP. 2',3'-Cyclic CMP + H2O <=> 3'-CMP (R03929, EC 3.1.4.16). Catalysed by 2',3'-cyclic-nucleotide 2'-phosphodiesterase / 3'-nucleotidase: MZ182_07950.
3'-CMP <=> Cytidine. 3'-CMP + H2O <=> Cytidine + Orthophosphate (R02370, EC 3.1.3.6). Catalysed by 2',3'-cyclic-nucleotide 2'-phosphodiesterase / 3'-nucleotidase: MZ182_07950; 5'/3'-nucleotidase: surE.
3-Hydroxyisovaleryl-CoA <=> 3-Methylcrotonyl-CoA. 3-Hydroxyisovaleryl-CoA <=> 3-Methylcrotonyl-CoA + H2O (R04137, EC 4.2.1.17). Catalysed by 3-hydroxyacyl-CoA dehydrogenase / enoyl-CoA hydratase / 3-hydroxybutyryl-CoA epimerase: fadJ; 3-hydroxyacyl-CoA dehydrogenase / enoyl-CoA hydratase / 3-hydroxybutyryl-CoA epimerase / enoyl-CoA isomerase: fadB.
(2S,3S)-3-Hydroxy-2-methylbutanoyl-CoA <=> 2-Methylacetoacetyl-CoA. (2S,3S)-3-Hydroxy-2-methylbutanoyl-CoA + NAD+ <=> 2-Methylacetoacetyl-CoA + NADH + H+ (R04203, EC 1.1.1.35). Catalysed by 3-hydroxyacyl-CoA dehydrogenase / enoyl-CoA hydratase / 3-hydroxybutyryl-CoA epimerase: fadJ; 3-hydroxyacyl-CoA dehydrogenase / enoyl-CoA hydratase / 3-hydroxybutyryl-CoA epimerase / enoyl-CoA isomerase: fadB.
(2S,3S)-3-Hydroxy-2-methylbutanoyl-CoA <=> 2-Methylbut-2-enoyl-CoA. (2S,3S)-3-Hydroxy-2-methylbutanoyl-CoA <=> 2-Methylbut-2-enoyl-CoA + H2O (R04204, EC 4.2.1.17). Catalysed by 3-hydroxyacyl-CoA dehydrogenase / enoyl-CoA hydratase / 3-hydroxybutyryl-CoA epimerase: fadJ; 3-hydroxyacyl-CoA dehydrogenase / enoyl-CoA hydratase / 3-hydroxybutyryl-CoA epimerase / enoyl-CoA isomerase: fadB.
L-Selenocysteine <=> L-Selenocystathionine. O-Phosphorylhomoserine + L-Selenocysteine <=> L-Selenocystathionine + Orthophosphate (R04944, EC 2.5.1.48). Catalysed by cystathionine gamma-synthase: metB.
L-Selenocystathionine <=> Selenohomocysteine. L-Selenocystathionine + H2O <=> Selenohomocysteine + Ammonia + Pyruvate (R04941, EC 4.4.1.13). Catalysed by cysteine-S-conjugate beta-lyase: MZ182_08640.
Selenohomocysteine <=> L-Selenomethionine. Selenohomocysteine + 5-Methyltetrahydropteroyltri-L-glutamate <=> L-Selenomethionine + Tetrahydropteroyltri-L-glutamate (R09365, EC 2.1.1.13, 2.1.1.14). Catalysed by 5-methyltetrahydrofolate--homocysteine methyltransferase: metH; 5-methyltetrahydropteroyltriglutamate--homocysteine methyltransferase: metE.
L-Selenomethionine <=> Methaneselenol. L-Selenomethionine + H2O <=> Methaneselenol + Ammonia + 2-Oxobutanoate (R04770, EC 4.4.1.11). Catalysed by methionine-gamma-lyase: megL.
L-Selenomethionine <=> Selenomethionyl-tRNA(Met). ATP + L-Selenomethionine + tRNA(Met) <=> AMP + Diphosphate + Selenomethionyl-tRNA(Met) (R04773, EC 6.1.1.10). Catalysed by methionyl-tRNA synthetase: metG (MZ182_11130).
L-Selenocysteine <=> L-Selenocystathionine. O-Succinyl-L-homoserine + L-Selenocysteine <=> L-Selenocystathionine + Succinate (R04946, EC 2.5.1.48). Catalysed by cystathionine gamma-synthase: metB.
2',3'-Cyclic GMP <=> Guanosine 3'-phosphate. 2',3'-Cyclic GMP + H2O <=> Guanosine 3'-phosphate (R05135, EC 3.1.4.16). Catalysed by 2',3'-cyclic-nucleotide 2'-phosphodiesterase / 3'-nucleotidase: MZ182_07950.
Guanosine 3'-phosphate <=> Guanosine. Guanosine 3'-phosphate + H2O <=> Guanosine + Orthophosphate (R02148, EC 3.1.3.6). Catalysed by 2',3'-cyclic-nucleotide 2'-phosphodiesterase / 3'-nucleotidase: MZ182_07950; 5'/3'-nucleotidase: surE.
trans-3-Chloroallyl aldehyde <=> trans-3-Chloro-2-propene-1-ol. trans-3-Chloro-2-propene-1-ol + NAD+ <=> trans-3-Chloroallyl aldehyde + NADH + H+ (R05233, EC 1.1.1.1). Catalysed by S-(hydroxymethyl)glutathione dehydrogenase / alcohol dehydrogenase: MZ182_10880; acetaldehyde dehydrogenase / alcohol dehydrogenase: adhE; alcohol dehydrogenase: yiaY.
cis-3-Chloroallyl aldehyde <=> cis-3-Chloro-2-propene-1-ol. cis-3-Chloro-2-propene-1-ol + NAD+ <=> cis-3-Chloroallyl aldehyde + NADH + H+ (R05234, EC 1.1.1.1). Catalysed by S-(hydroxymethyl)glutathione dehydrogenase / alcohol dehydrogenase: MZ182_10880; acetaldehyde dehydrogenase / alcohol dehydrogenase: adhE; alcohol dehydrogenase: yiaY.
cis-2-Chloro-4-carboxymethylenebut-2-en-1,4-olide <=> 2-Chloromaleylacetate. cis-2-Chloro-4-carboxymethylenebut-2-en-1,4-olide + H2O <=> 2-Chloromaleylacetate (R05511, EC 3.1.1.45). Catalysed by carboxymethylenebutenolidase: MZ182_04190, MZ182_16050.
Reduced riboflavin <=> Riboflavin. Reduced riboflavin + NADP+ <=> Riboflavin + NADPH + H+ (R05707, EC 1.5.1.41). Catalysed by NAD(P)H-flavin reductase: fre.
L-Allothreonine <=> Glycine. L-Allothreonine <=> Glycine + Acetaldehyde (R06171, EC 4.1.2.48). Catalysed by threonine aldolase: ltaE.
1-(1-Alkenyl)-sn-glycero-3-phosphoethanolamine <=> O-1-Alk-1-enyl-2-acyl-sn-glycero-3-phosphoethanolamine. O-1-Alk-1-enyl-2-acyl-sn-glycero-3-phosphoethanolamine + H2O <=> 1-(1-Alkenyl)-sn-glycero-3-phosphoethanolamine + Carboxylate (R07379, EC 3.1.1.4). Catalysed by phospholipase A1/A2: MZ182_16260.
4-Fluoromuconolactone <=> 2-Maleylacetate. 4-Fluoromuconolactone + H2O <=> 2-Maleylacetate + Hydrofluoric acid (R08121, EC 3.1.1.45). Catalysed by carboxymethylenebutenolidase: MZ182_04190, MZ182_16050.
Reduced riboflavin <=> Riboflavin. Reduced riboflavin + NAD+ <=> Riboflavin + NADH + H+ (R09750, EC 1.5.1.41). Catalysed by NAD(P)H-flavin reductase: fre.
Propane-1,2-diol <=> Hydroxyacetone. Propane-1,2-diol + NAD+ <=> Hydroxyacetone + NADH + H+ (R10717, EC 1.1.1.6). Catalysed by glycerol dehydrogenase: MZ182_15750.
(S)-2-Aminobutanoate <=> 2-Oxobutanoate. (S)-2-Aminobutanoate + 2-Oxoglutarate <=> 2-Oxobutanoate + L-Glutamate (R10991, EC 2.6.1.42). Catalysed by branched-chain amino acid aminotransferase: MZ182_18945.
(S)-2-Aminobutanoate <=> gamma-L-Glutamyl-L-2-aminobutyrate. ATP + L-Glutamate + (S)-2-Aminobutanoate <=> ADP + Orthophosphate + gamma-L-Glutamyl-L-2-aminobutyrate (R10993, EC 6.3.2.2). Catalysed by glutamate---cysteine ligase: gshA.
gamma-L-Glutamyl-L-2-aminobutyrate <=> Ophthalmate. ATP + gamma-L-Glutamyl-L-2-aminobutyrate + Glycine <=> ADP + Orthophosphate + Ophthalmate (R10994, EC 6.3.2.3). Catalysed by glutathione synthase: gshB; glutathione synthase: MZ182_05800.
H. pylori KDO2-lipid IVA <=> Stearoyl-KDO2-lipid IVA. Octadecanoyl-[acyl-carrier protein] + H. pylori KDO2-lipid IVA <=> Stearoyl-KDO2-lipid IVA + Acyl-carrier protein (R12193, EC 2.3.1.-). Catalysed by Kdo2-lipid IVA lauroyltransferase/acyltransferase: lpxL.
Acyl-[acyl-carrier protein] <=> Acyl phosphate. Acyl-[acyl-carrier protein] + Orthophosphate <=> Acyl phosphate + Acyl-carrier protein (R12240, EC 2.3.1.274). Catalysed by phosphate acyltransferase: plsX (MZ182_07760).
Acyl-[acyl-carrier protein] + Malonyl-[acyl-carrier protein] <=> 3-Oxoacyl-[acyl-carrier protein] + CO2 + Acyl-carrier protein (R02768, EC 2.3.1.179, 2.3.1.41). Catalysed by 3-oxoacyl-[acyl-carrier-protein] synthase I: MZ182_01460, fabB; 3-oxoacyl-[acyl-carrier-protein] synthase II: MZ182_01445, fabF.

[Other genes on the map]
ccoN (MZ182_09955): cytochrome-c oxidase, cbb3-type subunit I [K00404; EC 7.1.1.9]
ccoO (MZ182_09950): cytochrome-c oxidase, cbb3-type subunit II [K00405]
ccoP (MZ182_09940): cytochrome-c oxidase, cbb3-type subunit III [K00406]
MZ182_09945: CcoQ/FixQ family Cbb3-type cytochrome c oxidase assembly chaperone [K00407]
petA (MZ182_17395): ubiquinol-cytochrome c reductase iron-sulfur subunit [K00411; EC 7.1.1.8]
MZ182_17390: cytochrome bc complex cytochrome b subunit [K00412]
MZ182_17385: cytochrome c1 [K00413]
cydX (MZ182_13865): cytochrome bd-I oxidase subunit CydX [K00424; EC 7.1.1.7]
MZ182_02095: fatty acid desaturase [K00507; EC 1.14.19.1]
atpB (MZ182_20260): F0F1 ATP synthase subunit A [K02108]
atpF (MZ182_20250): F0F1 ATP synthase subunit B [K02109]
atpE (MZ182_20255): F0F1 ATP synthase subunit C [K02110]
atpA (MZ182_20240): F0F1 ATP synthase subunit alpha [K02111; EC 7.1.2.2, 7.2.2.1]
atpD (MZ182_20230): F0F1 ATP synthase subunit beta [K02112; EC 7.1.2.2, 7.2.2.1]
atpH (MZ182_20245): F0F1 ATP synthase subunit delta [K02113]
MZ182_20225: F0F1 ATP synthase subunit epsilon [K02114]
atpG (MZ182_20235): F0F1 ATP synthase subunit gamma [K02115]
MZ182_00675: cytochrome c oxidase assembly protein [K02258]
ctaD (MZ182_00680): cytochrome c oxidase subunit I [K02274; EC 7.1.1.9]
coxB (MZ182_00685): cytochrome c oxidase subunit II [K02275; EC 7.1.1.9]
MZ182_00670: cytochrome c oxidase subunit 3 [K02276; EC 7.1.1.9]
cyoC (MZ182_00475): cytochrome o ubiquinol oxidase subunit III [K02299]
cyoD (MZ182_00470): cytochrome o ubiquinol oxidase subunit IV [K02300]
MZ182_01765: peptidoglycan glycosyltransferase FtsI [K03587; EC 3.4.16.4]
mtgA (MZ182_16350): monofunctional biosynthetic peptidoglycan transglycosylase [K03814; EC 2.4.99.28]
MZ182_05105: NAD(P)/FAD-dependent oxidoreductase [K03885; EC 1.6.5.9]
MZ182_05930: NAD(P)/FAD-dependent oxidoreductase [K03885; EC 1.6.5.9]
mrcB (MZ182_02940): penicillin-binding protein 1B [K05365; EC 2.4.99.28, 3.4.16.4]
MZ182_19265: PBP1A family penicillin-binding protein [K05366; EC 2.4.99.28, 3.4.16.4]
mrdA (MZ182_15570): penicillin-binding protein 2 [K05515; EC 3.4.16.4]
MZ182_15590: serine hydrolase [K07258; EC 3.4.16.4]
dacB (MZ182_10185): D-alanyl-D-alanine carboxypeptidase/D-alanyl-D-alanine-endopeptidase [K07259; EC 3.4.16.4, 3.4.21.-]
MZ182_14720: SCP2 sterol-binding domain-containing protein [K24843]

[Modules complete in this genome]
Valine/isoleucine biosynthesis, pyruvate => valine / 2-oxobutanoate => isoleucine (M00019)
Serine biosynthesis, glycerate-3P => serine (M00020)
Cysteine biosynthesis, serine => cysteine (M00021)
Shikimate pathway, phosphoenolpyruvate + erythrose-4P => chorismate (M00022)
Tryptophan biosynthesis, chorismate => tryptophan (M00023)
Phenylalanine biosynthesis, chorismate => phenylpyruvate => phenylalanine (M00024)
Tyrosine biosynthesis, chorismate => HPP => tyrosine (M00025)
Riboflavin biosynthesis, plants and bacteria, GTP => riboflavin/FMN/FAD (M00125)
Tetrahydrofolate biosynthesis, GTP => THF (M00126)
Fumarate reductase, prokaryotes (M00150)
Histidine biosynthesis, PRPP => histidine (M00026)
Thiamine biosynthesis, prokaryotes, AIR (+ DXP/tyrosine) => TMP/TPP (M00127)
De novo purine biosynthesis, PRPP + glutamine => IMP (M00048)
Adenine ribonucleotide biosynthesis, IMP => ADP,ATP (M00049)
Guanine ribonucleotide biosynthesis, IMP => GDP,GTP (M00050)
Pyrimidine ribonucleotide biosynthesis, UMP => UDP/UTP,CDP/CTP (M00052)
Cytochrome c oxidase, cbb3-type (M00156)
Deoxyribonucleotide biosynthesis, ADP/GDP/CDP/UDP => dATP/dGTP/dCTP/dUTP (M00053)
Leucine degradation, leucine => acetoacetate + acetyl-CoA (M00036)
beta-Oxidation, acyl-CoA synthesis (M00086)
KDO2-lipid A biosynthesis, Raetz pathway, LpxL-LpxM type (M00060)
CMP-KDO biosynthesis, ribulose-5P => CMP-KDO (M00063)
C1-unit interconversion, prokaryotes (M00140)
Cytochrome bd ubiquinol oxidase (M00153)
Tyrosine degradation, tyrosine => homogentisate (M00044)
Histidine degradation, histidine => N-formiminoglutamate => glutamate (M00045)
Succinate dehydrogenase, prokaryotes (M00149)
Citrate cycle, first carbon oxidation, oxaloacetate => 2-oxoglutarate (M00010)
Citrate cycle, second carbon oxidation, 2-oxoglutarate => oxaloacetate (M00011)
Glyoxylate cycle (M00012)
Glycolysis, core module involving three-carbon compounds (M00002)
Gluconeogenesis, oxaloacetate => fructose-6P (M00003)
Pentose phosphate pathway (Pentose phosphate cycle) (M00004)
PRPP biosynthesis, ribose-5P => PRPP (M00005)
Pentose phosphate pathway, oxidative phase, glucose-6P => ribulose-5P (M00006)
NAD biosynthesis, aspartate => quinolinate => NAD (M00115)
Menaquinone biosynthesis, chorismate (+ polyprenyl-PP) => menaquinol (M00116)
Ubiquinone biosynthesis, prokaryotes, chorismate (+ polyprenyl-PP) => ubiquinol (M00117)
Glutathione biosynthesis, glutamate => glutathione (M00118)
Pentose phosphate pathway, non-oxidative phase, fructose-6P => ribose-5P (M00007)
Entner-Doudoroff pathway, glucose-6P => glyceraldehyde-3P + pyruvate (M00008)
Citrate cycle (TCA cycle, Krebs cycle) (M00009)
Proline biosynthesis, glutamate => proline (M00015)
Lysine biosynthesis, succinyl-DAP pathway, aspartate => lysine (M00016)
Methionine biosynthesis, aspartate => homoserine => methionine (M00017)
Threonine biosynthesis, aspartate => homoserine => threonine (M00018)
Coenzyme A biosynthesis, pantothenate => CoA (M00120)
Heme biosynthesis, plants and bacteria, glutamate => heme (M00121)
Cobalamin biosynthesis, cobyrinate a,c-diamide => cobalamin (M00122)
Biotin biosynthesis, pimeloyl-ACP/CoA => biotin (M00123)
Pyridoxal phosphate biosynthesis, erythrose-4P => pyridoxal-P (M00124)
Assimilatory sulfate reduction, sulfate => H2S (M00176)
Cytochrome bc1 complex respiratory unit (M00151)
Cytochrome c oxidase, prokaryotes (M00155)
Glycine cleavage system (M00621)
Cytochrome o ubiquinol oxidase (M00417)
Isoleucine biosynthesis, threonine => 2-oxobutanoate => isoleucine (M00570)
F-type ATPase, prokaryotes and chloroplasts (M00157)
Phosphate acetyltransferase-acetate kinase pathway, acetyl-CoA => acetate (M00579)
Leucine biosynthesis, 2-oxoisovalerate => 2-oxoisocaproate (M00432)
Fatty acid biosynthesis, elongation (M00083)
CAM (Crassulacean acid metabolism), dark (M00168)
Pyruvate oxidation, pyruvate => acetyl-CoA (M00307)
beta-Oxidation (M00087)
Phosphatidylethanolamine (PE) biosynthesis, PA => PS => PE (M00093)
Arginine biosynthesis, ornithine => arginine (M00844)
dTDP-L-Rha biosynthesis, Glc-1P => dTDP-L-Rha (M00793)
Glycogen biosynthesis, glucose-1P => glycogen/starch (M00854)
Lipoic acid biosynthesis, plants and bacteria, octanoyl-ACP => dihydrolipoyl-E2/H (M00881)
Molybdenum cofactor biosynthesis, GTP => molybdenum cofactor (M00880)
Pyrimidine deoxyribonucleotide biosynthesis, UDP => dTTP (M00938)
UDP-L-FucNAc biosynthesis, UDP-GlcNAc => UDP-L-FucNAc (M00923)
Proline degradation, proline => glutamate (M00970)
UDP-GlcNAc biosynthesis, prokaryotes, Fru-6P => UDP-GlcNAc (M00909)
Ubiquinone biosynthesis, O2-independent, prokaryotes, chorismate (+ polyprenyl-PP) => ubiquinol (M00989)
UDP-MurNAc biosynthesis, Fru-6P => UDP-MurNAc (M00995)
UDP-MurNAc biosynthesis, anhMurNAc => UDP-MurNAc (M00996)
UDP-Galf biosynthesis, UDP-Glc => UDP-Galf (M01004)
Methylcitrate cycle (M00982)
